One subsystem of Model Exported from COBRA Toolbox (emilpaulitz/PCM), a genome-scale metabolic model of an organism or community that the file does not name: 60 reactions and 28 genes.

1. coproporphyrinogen III oxidase d0, EC 1.3.3.3
   O2, oxygen + 2 H+, proton + Coproporphyrinogen_III + 0.639149 prot_G00028 => 2 H2O, water + Protoporphyrinogen_IX + 2 CO2, carbon dioxide  (chloroplast)
   Genes: ATZin9_1G12160

2. Mg-protoporphyrin IX magnesio-lyase d0, EC 6.6.1.1
   H2O, water + Adenosine 5-triphosphate + Magnesium_cation + Protoporphyrin + 643.889 prot_G00206 + 357.426 prot_G01112 + 1190.72 prot_G01442 => Adenosine 5-diphosphate + Orthophosphate + 3 H+, proton + Magnesium_protoporphyrin  (chloroplast)
   Genes: ATZin9_1G17360 and ATZin9_4G26400 and ATZin9_5G21440

3. Mg-protoporphyrin_IX_magnesio-lyase_d0 (reversible), EC 6.6.1.1
   Adenosine 5-diphosphate + Orthophosphate + 3 H+, proton + Magnesium_protoporphyrin + 643.889 prot_G00206 + 357.426 prot_G01112 + 1190.72 prot_G01442 => H2O, water + Adenosine 5-triphosphate + Magnesium_cation + Protoporphyrin  (chloroplast)
   Genes: ATZin9_1G17360 and ATZin9_4G26400 and ATZin9_5G21440

4. Mg-protoporphyrin IX magnesio-lyase d0, EC 6.6.1.1
   H2O, water + Adenosine 5-triphosphate + Magnesium_cation + Protoporphyrin + 64.3889 prot_G00206 + 35.7361 prot_G01301 + 119.072 prot_G01442 => Adenosine 5-diphosphate + Orthophosphate + 3 H+, proton + Magnesium_protoporphyrin  (chloroplast)
   Genes: ATZin9_1G17360 and ATZin9_5G21440 and ATZin9_5G44690

5. Mg-protoporphyrin_IX_magnesio-lyase_d0 (reversible), EC 6.6.1.1
   Adenosine 5-diphosphate + Orthophosphate + 3 H+, proton + Magnesium_protoporphyrin + 643.889 prot_G00206 + 357.361 prot_G01301 + 1190.72 prot_G01442 => H2O, water + Adenosine 5-triphosphate + Magnesium_cation + Protoporphyrin  (chloroplast)
   Genes: ATZin9_1G17360 and ATZin9_5G21440 and ATZin9_5G44690

6. Fe(II):oxygen oxidoreductase; (reversible), EC 1.16.3.1
   2 H2O, water + 4 Fe3+ + 0.364046 prot_Q9S756 => O2, oxygen + 4 H+, proton + 4 Fe2+  (chloroplast)
   Genes: At2g40300

7. magnesium-protoporphyrin IX monomethyl ester (oxidative) cyclase, EC 1.14.13.81
   NADPH + O2, oxygen + H+, proton + Magnesium protoporphyrin monomethyl ester + 1.24699 prot_G00888 => H2O, water + NADP+ + 13(1)-Hydroxy-magnesium-protoporphyrin IX 13-monomethyl ester  (chloroplast)
   Genes: ATZin9_3G52080

8. Fe(II):oxygen oxidoreductase; (reversible), EC 1.16.3.1
   2 H2O, water + 4 Fe3+ + 0.355882 prot_Q9SRL5 => O2, oxygen + 4 H+, proton + 4 Fe2+  (chloroplast)
   Genes: At3g11050

9. magnesium-protoporphyrin IX monomethyl ester (oxidative) cyclase, EC 1.14.13.81
   NADPH + O2, oxygen + H+, proton + 13(1)-Hydroxy-magnesium-protoporphyrin IX 13-monomethyl ester + 1.24699 prot_G00888 => 2 H2O, water + NADP+ + 13(1)-Oxo-magnesium-protoporphyrin IX 13-monomethyl ester  (chloroplast)
   Genes: ATZin9_3G52080

10. Fe(II):oxygen oxidoreductase; (reversible), EC 1.16.3.1
   2 H2O, water + 4 Fe3+ + 0.361638 prot_Q9LYN2 => O2, oxygen + 4 H+, proton + 4 Fe2+  (chloroplast)
   Genes: At3g56090

11. magnesium-protoporphyrin IX monomethyl ester (oxidative) cyclase, EC 1.14.13.81
   NADPH + O2, oxygen + 13(1)-Oxo-magnesium-protoporphyrin IX 13-monomethyl ester + 1.24699 prot_G00888 => 2 H2O, water + NADP+ + Divinylprotochlorophyllide  (chloroplast)
   Genes: ATZin9_3G52080

12. Fe(II):oxygen oxidoreductase; (reversible), EC 1.16.3.1
   2 H2O, water + 4 Fe3+ + 0.353373 prot_Q39101 => O2, oxygen + 4 H+, proton + 4 Fe2+  (chloroplast)
   Genes: At5g01600

13. Fe(II):oxygen oxidoreductase;, EC 1.16.3.1
   O2, oxygen + 4 H+, proton + 4 Fe2+ + 2.0623 prot_Q9S756 => 2 H2O, water + 4 Fe3+  (chloroplast)
   Genes: At2g40300

14. uroporphyrinogen I synthetase d0, EC 2.5.1.61
   H2O, water + 4 Porphobilinogen + 37.9278 prot_G01363 => Hydroxymethylbilane + 4 Ammonia  (chloroplast)
   Genes: ATZin9_5G16980

15. URO-synthase_d0, EC 4.2.1.75
   Hydroxymethylbilane + 0.00887484 prot_G00579 => H2O, water + Uroporphyrinogen_III  (chloroplast)
   Genes: ATZin9_2G27070

16. URO-synthase_d0 (reversible), EC 4.2.1.75
   H2O, water + Uroporphyrinogen_III + 0.00887484 prot_G00579 => Hydroxymethylbilane  (chloroplast)
   Genes: ATZin9_2G27070

17. uroporphyrinogen III decarboxylase d0, EC 4.1.1.37
   4 H+, proton + Uroporphyrinogen_III + 31.8805 prot_G00455 => Coproporphyrinogen_III + 4 CO2, carbon dioxide  (chloroplast)
   Genes: ATZin9_2G40570

18. uroporphyrinogen III decarboxylase d0, EC 4.1.1.37
   4 H+, proton + Uroporphyrinogen_III + 33.8941 prot_G00699 => Coproporphyrinogen_III + 4 CO2, carbon dioxide  (chloroplast)
   Genes: ATZin9_3G24010

19. Fe(II):oxygen oxidoreductase;, EC 1.16.3.1
   O2, oxygen + 4 H+, proton + 4 Fe2+ + 2.01606 prot_Q9SRL5 => 2 H2O, water + 4 Fe3+  (chloroplast)
   Genes: At3g11050

20. Fe(II):oxygen oxidoreductase;, EC 1.16.3.1
   O2, oxygen + 4 H+, proton + 4 Fe2+ + 2.04866 prot_Q9LYN2 => 2 H2O, water + 4 Fe3+  (chloroplast)
   Genes: At3g56090

21. Fe(II):oxygen oxidoreductase;, EC 1.16.3.1
   O2, oxygen + 4 H+, proton + 4 Fe2+ + 2.00185 prot_Q39101 => 2 H2O, water + 4 Fe3+  (chloroplast)
   Genes: At5g01600

22. protoporphyrinogen-IX:oxygen oxidoreductase, EC 1.3.3.4
   3 O2, oxygen + Protoporphyrinogen_IX + 2.22153 prot_G00995 => 3 Hydrogen peroxide + Protoporphyrin  (chloroplast)
   Genes: ATZin9_4G12500

23. protoheme ferro-lyase (protoporphyrin-forming), EC 4.98.1.1
   Protoporphyrin + Fe2+ + 183.091 prot_O04921 => Heme + 2 H+, proton  (chloroplast)
   Genes: At2g30390

24. protoheme ferro-lyase (protoporphyrin-forming) (reversible), EC 4.98.1.1
   Heme + 2 H+, proton + 0.0271164 prot_O04921 => Protoporphyrin + Fe2+  (chloroplast)
   Genes: At2g30390

25. protoheme ferro-lyase (protoporphyrin-forming), EC 4.98.1.1
   Protoporphyrin + Fe2+ + 40.071 prot_P42043 => Heme + 2 H+, proton  (chloroplast)
   Genes: At5g26030

26. protoheme ferro-lyase (protoporphyrin-forming) (reversible), EC 4.98.1.1
   Heme + 2 H+, proton + 0.02492 prot_P42043 => Protoporphyrin + Fe2+  (chloroplast)
   Genes: At5g26030

27. chlorophyllide_b_reductase_d0 (reversible), EC 1.1.1.294
   NADH + H+, proton + Chlorophyllide_b + 0.00325357 prot_G01347 => 7(1)-Hydroxychlorophyllide_a + NAD+  (chloroplast)
   Genes: ATZin9_5G13700

28. chlorophyllide b reductase d0, EC 1.1.1.294
   7(1)-Hydroxychlorophyllide_a + NAD+ + 20.5354 prot_G01347 => NADH + H+, proton + Chlorophyllide_b  (chloroplast)
   Genes: ATZin9_5G13700

29. chlorophyllide_b_reductase_d0 (reversible), EC 1.1.1.294
   NADPH + H+, proton + Chlorophyllide_b + 17.682 prot_G01347 => NADP+ + 7(1)-Hydroxychlorophyllide_a  (chloroplast)
   Genes: ATZin9_5G13700

30. chlorophyllide b reductase d0, EC 1.1.1.294
   NADP+ + 7(1)-Hydroxychlorophyllide_a + 11.3678 prot_G01347 => NADPH + H+, proton + Chlorophyllide_b  (chloroplast)
   Genes: ATZin9_5G13700

31. chlorophyll synthase, EC 2.5.1.62
   H+, proton + Chlorophyllide a + [PR010401] Phytyl_diphosphate + 0.00489721 prot_G00775 => Diphosphate, Pyrophosphate + [PR010401] Chlorophyll_a  (chloroplast)
   Genes: ATZin9_3G47150

32. chlorophyll synthase (reversible), EC 2.5.1.62
   Diphosphate, Pyrophosphate + [PR010401] Chlorophyll_a + 0.00489721 prot_G00775 => H+, proton + Chlorophyllide a + [PR010401] Phytyl_diphosphate  (chloroplast)
   Genes: ATZin9_3G47150

33. chlorophyll synthase, EC 2.5.1.62
   2 H+, proton + [PR010401] Phytyl_diphosphate + Chlorophyllide_b + 0.00489721 prot_G00775 => Diphosphate, Pyrophosphate + [PR010401] Chlorophyll_b  (chloroplast)
   Genes: ATZin9_3G47150

34. chlorophyll synthase (reversible), EC 2.5.1.62
   Diphosphate, Pyrophosphate + [PR010401] Chlorophyll_b + 0.00489721 prot_G00775 => 2 H+, proton + [PR010401] Phytyl_diphosphate + Chlorophyllide_b  (chloroplast)
   Genes: ATZin9_3G47150

35. Chlorophyllide-a:NADP+ 7,8-oxidoreductase (reversible), EC 1.3.1.33
   NADPH + H+, proton + Protochlorophyllide + 60.803 prot_G01001 => NADP+ + Chlorophyllide a  (chloroplast)
   Genes: ATZin9_4G34910

36. Chlorophyllide-a:NADP+ 7,8-oxidoreductase, EC 1.3.1.33
   NADP+ + Chlorophyllide a + 172.974 prot_G01001 => NADPH + H+, proton + Protochlorophyllide  (chloroplast)
   Genes: ATZin9_4G34910

37. Chlorophyllide-a:NADP+ 7,8-oxidoreductase (reversible), EC 1.3.1.33
   NADPH + H+, proton + Protochlorophyllide + 61.5135 prot_G01460 => NADP+ + Chlorophyllide a  (chloroplast)
   Genes: ATZin9_5G52680

38. Chlorophyllide-a:NADP+ 7,8-oxidoreductase, EC 1.3.1.33
   NADP+ + Chlorophyllide a + 174.995 prot_G01460 => NADPH + H+, proton + Protochlorophyllide  (chloroplast)
   Genes: ATZin9_5G52680

39. L-glutamate-semialdehyde: NADP+ oxidoreductase(L-glutamyl-tRNA(Glu)-forming), EC 1.2.1.70
   NADPH + H+, proton + L-Glutamyl-tRNA(Glu) + 9.095 prot_G00552 => NADP+ + S-4-Amino-5-oxopentanoate + tRNA(Glu)  (chloroplast)
   Genes: ATZin9_2G31280

40. (S)-4-Amino-5-oxopentanoate 4,5-aminomutase, EC 5.4.3.8
   S-4-Amino-5-oxopentanoate + 12.2231 prot_G00868 => 5-Aminolevulinate  (chloroplast)
   Genes: ATZin9_3G44250

41. porphobilinogen synthase, EC 4.2.1.24
   2 5-Aminolevulinate + 0.671394 prot_G00323 => 2 H2O, water + H+, proton + Porphobilinogen  (chloroplast)
   Genes: ATZin9_1G61900

42. chlorophyllide-a:NADP+ oxidoreductase (reversible), EC 1.3.1.75
   NADP+ + H+, proton + Chlorophyllide a + 5.10403 prot_G01433 => NADPH + Divinyl chlorophyllide a  (chloroplast)
   Genes: ATZin9_5G26220

43. chlorophyllide-a:NADP+ oxidoreductase, EC 1.3.1.75
   NADPH + Divinyl chlorophyllide a + 4.80416 prot_G01433 => NADP+ + H+, proton + Chlorophyllide a  (chloroplast)
   Genes: ATZin9_5G26220

44. chlorophyllide-a:NADP+ 7,8-oxidoreductase (reversible), EC 1.3.1.33
   NADPH + 3 H+, proton + Divinylprotochlorophyllide + 172.974 prot_G01001 => NADP+ + Divinyl chlorophyllide a  (chloroplast)
   Genes: ATZin9_4G34910

45. chlorophyllide-a:NADP+ 7,8-oxidoreductase, EC 1.3.1.33
   NADP+ + Divinyl chlorophyllide a + 172.974 prot_G01001 => NADPH + 3 H+, proton + Divinylprotochlorophyllide  (chloroplast)
   Genes: ATZin9_4G34910

46. chlorophyllide-a:NADP+ 7,8-oxidoreductase (reversible), EC 1.3.1.33
   NADPH + 3 H+, proton + Divinylprotochlorophyllide + 174.995 prot_G01460 => NADP+ + Divinyl chlorophyllide a  (chloroplast)
   Genes: ATZin9_5G52680

47. chlorophyllide-a:NADP+ 7,8-oxidoreductase, EC 1.3.1.33
   NADP+ + Divinyl chlorophyllide a + 174.995 prot_G01460 => NADPH + 3 H+, proton + Divinylprotochlorophyllide  (chloroplast)
   Genes: ATZin9_5G52680

48. chlorophyllide-a:NADP+ oxidoreductase, EC 1.3.1.75
   NADPH + H+, proton + Divinylprotochlorophyllide + 4.80416 prot_G01433 => NADP+ + Protochlorophyllide  (chloroplast)
   Genes: ATZin9_5G26220

49. chlorophyllide-a,NADPH:oxygen 7(1)-oxidoreductase (hydroxylating), EC 1.14.13.122
   NADPH + O2, oxygen + H+, proton + Chlorophyllide a + 1.41839 prot_G00077 => H2O, water + NADP+ + 7(1)-Hydroxychlorophyllide_a  (chloroplast)
   Genes: ATZin9_1G42310

50. 7(1)-hydroxychlorophyllide-a,NADPH:oxygen 7(1)-oxidoreductase, EC 1.14.13.122
   NADPH + O2, oxygen + H+, proton + 7(1)-Hydroxychlorophyllide_a + 1.41839 prot_G00077 => 2 H2O, water + NADP+ + Chlorophyllide_b  (chloroplast)
   Genes: ATZin9_1G42310

51. chlorophyllide-a oxygenase, EC 1.14.13.122
   2 NADPH + 2 O2, oxygen + 2 H+, proton + Chlorophyllide a + 1.41839 prot_G00077 => 3 H2O, water + 2 NADP+ + Chlorophyllide_b  (chloroplast)
   Genes: ATZin9_1G42310

52. (S)-4-Amino-5-oxopentanoate 4,5-aminomutase, EC 5.4.3.8
   S-4-Amino-5-oxopentanoate + 12.2257 prot_G01556 => 5-Aminolevulinate  (chloroplast)
   Genes: ATZin9_5G61620

53. L-glutamate-semialdehyde: NADP+ oxidoreductase(L-glutamyl-tRNA(Glu)-forming) (reversible), EC 1.2.1.70
   NADP+ + S-4-Amino-5-oxopentanoate + 90.95 prot_G00552 + tRNA(Glu) => NADPH + H+, proton + L-Glutamyl-tRNA(Glu)  (chloroplast)
   Genes: ATZin9_2G31280

54. glutamate-tRNA synthetase, EC 6.1.1.17
   Adenosine 5-triphosphate + Glutamate + 0.447453 prot_standard + tRNA(Glu) => Adenosine 5-monophosphate + Diphosphate, Pyrophosphate + L-Glutamyl-tRNA(Glu)  (chloroplast)

55. chlorophyllide_b_reductase_d0 (reversible), EC 1.1.1.294
   NADH + [PR010401] Chlorophyll_b + 0.00325357 prot_G01347 => 7(1)-Hydroxychlorophyll_a + NAD+  (chloroplast)
   Genes: ATZin9_5G13700

56. chlorophyllide b reductase d0, EC 1.1.1.294
   7(1)-Hydroxychlorophyll_a + NAD+ + 20.5354 prot_G01347 => NADH + [PR010401] Chlorophyll_b  (chloroplast)
   Genes: ATZin9_5G13700

57. chlorophyllide_b_reductase_d0 (reversible), EC 1.1.1.294
   NADPH + [PR010401] Chlorophyll_b + 17.682 prot_G01347 => NADP+ + 7(1)-Hydroxychlorophyll_a  (chloroplast)
   Genes: ATZin9_5G13700

58. chlorophyllide b reductase d0, EC 1.1.1.294
   NADP+ + 7(1)-Hydroxychlorophyll_a + 11.3678 prot_G01347 => NADPH + [PR010401] Chlorophyll_b  (chloroplast)
   Genes: ATZin9_5G13700

59. S-adenosyl-L-methionine:magnesium-protoporphyrin-IX O-methyltransferase, EC 2.1.1.11
   Magnesium_protoporphyrin + S-Adenosylmethionine + 55.8591 prot_G01132 => Magnesium protoporphyrin monomethyl ester + Adenosylhomocysteine  (chloroplast)
   Genes: ATZin9_4G32480

60. S-adenosyl-L-methionine:magnesium-protoporphyrin-IX O-methyltransferase (reversible), EC 2.1.1.11
   Magnesium protoporphyrin monomethyl ester + Adenosylhomocysteine + 55.8591 prot_G01132 => Magnesium_protoporphyrin + S-Adenosylmethionine  (chloroplast)
   Genes: ATZin9_4G32480

Genes: ATZin9_1G12160, ATZin9_5G13700, ATZin9_3G47150, ATZin9_1G17360, ATZin9_4G26400, ATZin9_5G21440, ATZin9_5G44690, ATZin9_3G52080, ATZin9_1G61900, At2g40300, At3g11050, At3g56090, At5g01600, At2g30390, At5g26030, ATZin9_3G44250, ATZin9_5G61620, ATZin9_4G12500, ATZin9_4G34910, ATZin9_5G52680, ATZin9_2G31280, ATZin9_4G32480, ATZin9_5G26220, ATZin9_1G42310, ATZin9_5G16980, ATZin9_2G40570, ATZin9_3G24010, ATZin9_2G27070

Subsystem: porphyrin and chlorophyll metabolism